Citric acid cycle in Enterococcus faecium VAN 219
Subsystem of AGORA2 Enterococcus faecium VAN 219, a genome-scale metabolic model of Enterococcus faecium VAN 219, version 2.01. It holds 7 reactions and 6 genes.

reaction | equation | compartment | EC | gene rule | PMID
MDH: Malate Dehydrogenase | L-malate + Nicotinamide adenine dinucleotide ⇌ proton + Nicotinamide adenine dinucleotide - reduced + Oxaloacetate | cytosol | 1.1.1.299, 1.1.1.37 | 1157466.3.1916_38.peg or 1157466.3.894_38.peg | -
PPCKr: phosphoenolpyruvate carboxykinase | ATP + Oxaloacetate ⇌ ADP + Carbon dioxide + Phosphoenolpyruvate | cytosol | 4.1.1.49 | SKQ_RS08180 | -
ME1: malic enzyme (NAD) | L-malate + Nicotinamide adenine dinucleotide → Carbon dioxide + Nicotinamide adenine dinucleotide - reduced + Pyruvate | cytosol | 1.1.1.38 | SKQ_RS09235 | -
FRD2: fumarate reductase | Fumarate + Menaquinol 8 → Menaquinone 8 + Succinate | cytosol | 1.3.99.1 | 1157466.3.1145_22.peg | -
SUCD1: succinate dehydrogenase | Flavin adenine dinucleotide oxidized + Succinate ⇌ Flavin adenine dinucleotide reduced + Fumarate | cytosol | 1.3.5.2 | SKQ_RS09040 | -
FRD3: fumarate reductase | 2-Demethylmenaquinol 8 + Fumarate → 2-Demethylmenaquinone 8 + Succinate | cytosol | 1.3.99.1 | 1157466.3.1145_22.peg | -
FRD7: fumarate reductase | Fumarate + Ubiquinol-8 → Ubiquinone-8 + Succinate | cytosol | 1.3.99.1 | - | -

Genes: 1157466.3.1145_22.peg, 1157466.3.1916_38.peg, 1157466.3.894_38.peg, SKQ_RS09235, SKQ_RS08180, SKQ_RS09040